A KEGG organism pathway
Organism: Salmonella enterica subsp. enterica serovar Typhimurium 138736 (Prokaryotes > Bacteria > Enterobacteria > Salmonella)
Derived from the reference map by orthology, which does not show that the pathway is active here.

## Reactions
  3-Hydroxyanthranilate => Cinnavalininate. 2 3-Hydroxyanthranilate + 4 Oxygen <=> Cinnavalininate + 2 Superoxide + 2 Hydrogen peroxide + 2 H+ (R02670, EC 1.11.1.21, 1.11.1.6). Catalysed by catalase: katE (CY43_06715); catalase-peroxidase: CY43_21470.
  Indolepyruvate => Indole-3-acetaldehyde. Indolepyruvate <=> Indole-3-acetaldehyde + CO2 (R01974, EC 4.1.1.74). Catalysed by indolepyruvate decarboxylase: CY43_12870.
  2-Oxoadipate => Glutaryl-CoA. 2-Oxoadipate + CoA + NAD+ <=> Glutaryl-CoA + CO2 + NADH + H+ (R01933, EC 1.2.1.-). Catalysed by dihydrolipoyl dehydrogenase: CY43_00770; 2-oxoglutarate dehydrogenase E2 component (dihydrolipoamide succinyltransferase): CY43_03970.
  Crotonoyl-CoA => (S)-3-Hydroxybutanoyl-CoA. (S)-3-Hydroxybutanoyl-CoA <=> Crotonoyl-CoA + H2O (R03026, EC 4.2.1.17). Catalysed by 3-hydroxyacyl-CoA dehydrogenase / enoyl-CoA hydratase / 3-hydroxybutyryl-CoA epimerase: fadJ (CY43_12775); 3-hydroxyacyl-CoA dehydrogenase / enoyl-CoA hydratase / 3-hydroxybutyryl-CoA epimerase / enoyl-CoA isomerase: fadB (CY43_20835).
  (S)-3-Hydroxybutanoyl-CoA => Acetoacetyl-CoA. (S)-3-Hydroxybutanoyl-CoA + NAD+ <=> Acetoacetyl-CoA + NADH + H+ (R01975, EC 1.1.1.35). Catalysed by 3-hydroxyacyl-CoA dehydrogenase / enoyl-CoA hydratase / 3-hydroxybutyryl-CoA epimerase: fadJ; 3-hydroxyacyl-CoA dehydrogenase / enoyl-CoA hydratase / 3-hydroxybutyryl-CoA epimerase / enoyl-CoA isomerase: fadB.
  Acetoacetyl-CoA => Acetyl-CoA. 2 Acetyl-CoA <=> CoA + Acetoacetyl-CoA (R00238, EC 2.3.1.9). Catalysed by acetyl-CoA C-acetyltransferase: CY43_15740.

## Compounds on the reference map, across all species
Acetyl-CoA; L-Tryptophan; Anthranilate; 2-Oxoadipate; L-Kynurenine; Indolepyruvate; Acetoacetyl-CoA; Tryptamine; Indole; Glutaryl-CoA; 3-Hydroxyanthranilate; Indole-3-acetaldehyde; 5-Hydroxy-L-tryptophan; Serotonin; Crotonoyl-CoA; Indole-3-acetate; Indole-3-ethanol; N-Acetylserotonin; 7,8-Dihydroxykynurenate; (S)-3-Hydroxybutanoyl-CoA; 7,8-Dihydro-7,8-dihydroxykynurenate; 4-(2-Aminophenyl)-2,4-dioxobutanoate; Melatonin; 4-Hydroxy-2-quinolinecarboxylic acid; 2-Aminophenol; 2-Aminophenoxazin-3-one; N-Acetylisatin; 2-Aminomuconate; N-Acetylindoxyl; Xanthurenic acid; (Indol-3-yl)acetamide; L-Formylkynurenine; 2,3-Dihydroxyindole; Indole-3-acetaldehyde oxime; 3-Indoleacetonitrile; 3-Hydroxy-L-kynurenine; (Indol-3-yl)glycolaldehyde; gamma-Oxalocrotonate; 2-Formylaminobenzaldehyde; Quinolinate; 2-Aminomuconate semialdehyde; 2-Amino-3-carboxymuconate semialdehyde; 5-Hydroxyindoleacetaldehyde; 5-Hydroxyindoleacetate; 3-Hydroxykynurenamine; 4,8-Dihydroxyquinoline; 5-Hydroxykynurenamine; 4,6-Dihydroxyquinoline; Cinnavalininate; 5-(3'-Carboxy-3'-oxopropenyl)-4,6-dihydroxypicolinate; Formyl-N-acetyl-5-methoxykynurenamine; 6-Hydroxymelatonin; 3-Methylindolepyruvate; 4-(2-Amino-3-hydroxyphenyl)-2,4-dioxobutanoate; 5-Hydroxyindolepyruvate; Formyl-5-hydroxykynurenamine; 5-Hydroxy-N-formylkynurenine; 5-Hydroxykynurenine; 4-(2-Amino-5-hydroxyphenyl)-2,4-dioxobutanoate; Formylanthranilate; 5-(2'-Formylethyl)-4,6-dihydroxypicolinate; 5-(2'-Carboxyethyl)-4,6-dihydroxypicolinate; 5-(3'-Carboxy-3'-oxopropyl)-4,6-dihydroxypicolinate; Indoxyl; 5-Methoxytryptamine; 5-Methoxyindoleacetate; 6-Hydroxykynurenate; 8-Methoxykynurenate; 3-Methoxyanthranilate; 5-Hydroxyindoleacetylglycine; 3-Methyldioxyindole; 2-Formaminobenzoylacetate; Glucobrassicin; N-Methylserotonin; N-Methyltryptamine; Skatole; Picolinic acid; Indolylmethylthiohydroximate; Indolylmethyl-desulfoglucosinolate; S-(Indolylmethylthiohydroximoyl)-L-cysteine; N-Hydroxyl-tryptamine; (R)-(Indol-3-yl)lactate; 2-Oxoindole-3-acetate; Didemethylasterriquinone D

Name of this pathway: Tryptophan metabolism - Salmonella enterica subsp. enterica serovar Typhimurium 138736
KEGG pathway seni00380
Class: Metabolism > Amino acid metabolism

## Related pathways
  Glycolysis / Gluconeogenesis; Benzoate degradation; Phenylalanine, tyrosine and tryptophan biosynthesis; Aminobenzoate degradation; Nicotinate and nicotinamide metabolism
